Benzoxazinoid biosynthesis in Leuconostoc carnosum (strain JB16)
Subsystem of Path2Models BMID000000142592, a genome-scale metabolic model of Leuconostoc carnosum (strain JB16). It holds 1 reaction and 1 gene.
The model assigns no subsystems; reactions are grouped by the KEGG pathway of their KEGG reaction, so a group may be only a fragment of its pathway. Arrows are two-way because the pipeline did not curate directions.

1. (1S,2R)-1-C-(indol-3-yl)glycerol 3-phosphate D-glyceraldehyde-3-phosphate-lyase, EC 4.1.2.8, 4.2.1.20
   indole + D-glyceraldehyde 3-phosphate ⇌ (1S,2R)-1-C-(indol-3-yl)glycerol 3-phosphate(2-)  (intracellular)
   Genes: C270_03625